backUp (SysBioChalmers/LiverCellMetabolismSimulation): Artificial
Organism: Homo sapiens
8 reactions.

1. ApproxPhosphatidate
   ATP + 2 palmitate + sn-glycerol-3-phosphate -> AMP + PPi + phosphatidate  (cytosol)

2. ApproxCDPdiacylglycerol
   CTP + phosphatidate -> PPi + CDP-diacylglycerol  (cytosol)

3. ApproxPSerine
   serine + CDP-diacylglycerol -> CMP + phosphatidylserine  (cytosol)

4. PhosphatidylPool
   0.189 phosphatidylserine + 0.223 phosphatidylcholine + 0.588 phosphatidylethanolamine -> phosphatidylPool  (cytosol)

5. lipidPool
   0.331 cholesterol + 0.384 phosphatidylPool + 0.285 fattyAcidPool -> lipidPool  (cytosol)

6. ApproxPCholine
   choline + CDP-diacylglycerol -> CMP + phosphatidylcholine  (cytosol)

7. ApproxPEthanolAmine
   ethanolamine + CDP-diacylglycerol -> CMP + phosphatidylethanolamine  (cytosol)

8. FattyAcidPool
   H2O + 0.003 margaric acid + 0.126 myristic acid + 1.056 oleate + 1.308 palmitate + 0.222 palmitolate + 0.012 pentadecylic acid + sn-glycerol-3-phosphate + 0.27 stearate -> Pi + fattyAcidPool  (cytosol)